Path2Models BMID000000140922: Glyoxylate and dicarboxylate metabolism
Organism: Thermococcus sp. (strain CGMCC 1.5172 / 4557)
20 reactions and 24 genes.
The model assigns no subsystems; reactions are grouped by the KEGG pathway of their KEGG reaction, so a group may be only a fragment of its pathway. Arrows are two-way because the pipeline did not curate directions.

- CoA + acetoacetyl-CoA(4-) ⇌ 2 acetyl-CoA(4-) in the intracellular. Acetyl-CoA:acetyl-CoA C-acetyltransferase (EC 2.3.1.16, 2.3.1.9), encoded by GQS_RS09035.
- H2O + acetyl-CoA(4-) + oxaloacetate ⇌ H(+) + CoA + citrate in the intracellular. acetyl-CoA:oxaloacetate C-acetyltransferase (thioester-hydrolysing) (EC 2.3.3.1, 2.3.3.3, 4.1.3.7), no gene assigned.
- H2O + cis-aconitate(3-) ⇌ citrate in the intracellular. citrate hydro-lyase (cis-aconitate-forming) (EC 4.2.1.3, 4.2.1.4), no gene assigned.
- H(+) + L-glutamine zwitterion + ADP + phosphate ⇌ NH4(+) + ATP + L-glutamate in the intracellular. L-Glutamate:ammonia ligase (ADP-forming) (EC 6.3.1.2), encoded by glnA or MetaCyc_GHEX_1302_MONOMER.
- 2 H(+) + 2 reduced ferredoxin + 2-oxoglutarate + L-glutamine zwitterion ⇌ 2 oxidized ferredoxin + 2 L-glutamate in the intracellular. L-glutamate:ferredoxin oxidoreductase (transaminating) (EC 1.4.7.1), encoded by MetaCyc_GHEX_475_MONOMER.
- glycine + (6S)-5,6,7,8-tetrahydrofolate + NAD(+) ⇌ NADH(2-) + CO(2) + NH4(+) + (6R)-5,10-methylenetetrahydrofolate in the intracellular. glycine synthase (EC 1.4.4.2, 1.8.1.4, 2.1.2.10), encoded by gcvH or gcvT.
- formate + NAD(+) ⇌ NADH(2-) + CO(2) in the intracellular. Formate:NAD+ oxidoreductase (EC 1.2.1.2), encoded by fdhF or MetaCyc_GHEX_486_MONOMER or MetaCyc_GHEX_487_MONOMER or MetaCyc_GHEX_488_MONOMER or MetaCyc_GHEX_489_MONOMER or MetaCyc_GHEX_491_MONOMER or MetaCyc_GHEX_492_MONOMER or MetaCyc_GHEX_1188_MONOMER.
- H(+) + CO(2) + ferrocytochrome b1 ⇌ formate + ferricytochrome b1 in the intracellular. Formate:ferricytochrome-b1 oxidoreductase (EC 1.2.2.1), encoded by MetaCyc_GHEX_1188_MONOMER.
- H(+) + NADH(2-) + 3-hydroxypyruvate ⇌ D-glycerate + NAD(+) in the intracellular. D-Glycerate:NAD+ 2-oxidoreductase (EC 1.1.1.26, 1.1.1.29, 1.1.1.79, 1.1.1.81), encoded by MetaCyc_GHEX_1950_MONOMER.
- H(+) + 3-hydroxypyruvate + NADPH ⇌ D-glycerate + NADP(+) in the intracellular. D-Glycerate:NADP+ 2-oxidoreductase (EC 1.1.1.79, 1.1.1.81, 1.1.1.92), encoded by MetaCyc_GHEX_1950_MONOMER.
- H(+) + NADH(2-) + glyoxylate ⇌ glycolate + NAD(+) in the intracellular. Glycolate:NAD+ oxidoreductase (EC 1.1.1.26, 1.1.1.29, 1.1.1.79), encoded by MetaCyc_GHEX_46_MONOMER.
- H2O + 2-phosphonatoglycolate(3-) ⇌ glycolate + phosphate in the intracellular. 2-Phosphoglycolate phosphohydrolase (EC 3.1.3.18), encoded by MetaCyc_GHEX_381_MONOMER or MetaCyc_GHEX_705_MONOMER.
- H(+) + NADH(2-) + oxaloacetate ⇌ NAD(+) + (S)-malate in the intracellular. (S)-malate:NAD+ oxidoreductase (EC 1.1.1.299, 1.1.1.37, 1.1.1.38), no gene assigned.
- (6R)-5,10-methylenetetrahydrofolate + H2O + glycine ⇌ L-serine + (6S)-5,6,7,8-tetrahydrofolate in the intracellular. 5,10-Methylenetetrahydrofolate:glycine hydroxymethyltransferase (EC 2.1.2.1), encoded by glyA or gcvT or MetaCyc_GHEX_165_MONOMER.
- L-serine + glyoxylate ⇌ glycine + 3-hydroxypyruvate in the intracellular. L-Serine:glyoxylate aminotransferase (EC 2.6.1.45), encoded by glyA.
- succinyl-CoA(5-) ⇌ (R)-methylmalonyl-CoA(5-) in the intracellular. (R)-Methylmalonyl-CoA CoA-carbonylmutase (EC 5.4.99.2), encoded by GQS_RS09985 or GQS_RS10185.
- (R)-methylmalonyl-CoA(5-) ⇌ (S)-methylmalonyl-CoA(5-) in the intracellular. Methylmalonyl-CoA epimerase (EC 5.1.99.1), encoded by mce.
- 2 H(+) + 3-phospho-D-glycerate + 2-phosphonatoglycolate(3-) ⇌ D-ribulose 1,5-bisphosphate(4-) + dioxygen in the intracellular. D-Ribulose 1,5-bisphosphate oxygenase (EC 4.1.1.-, 4.1.1.39), encoded by rbcL.
- (2S)-ethylmalonyl-CoA ⇌ (S)-ethylmalonyl-CoA in the intracellular. (2S)-ethylmalonyl-CoA epimerase (EC 5.1.99.1), encoded by mce.
- H2O + crotonoyl-CoA(4-) ⇌ (R)-3-hydroxybutanoyl-CoA(4-) in the intracellular. (3R)-3-Hydroxybutanoyl-CoA hydro-lyase (EC 1.1.1.36, 4.2.1.55), no gene assigned.